A KEGG organism pathway
Organism: Novosphingobium sp. THN1 (Prokaryotes > Bacteria > Alphaproteobacteria > Novosphingobium)
Projected from a reference pathway through KEGG orthologs, so not all of it need apply to this organism.
Only part of this genome's gene assignments is listed here.

[Genes]
* ffs (C7W88_10220): signal recognition particle 4.5S RNA [K01983]
* C7W88_12645: preprotein translocase subunit SecA [K03070; EC 7.4.2.8]
* secE (C7W88_08355): preprotein translocase subunit SecE [K03073]
* secF (C7W88_13690): preprotein translocase subunit SecF [K03074]
* secG (C7W88_12515): preprotein translocase subunit SecG [K03075]
* lepB (C7W88_01545): signal peptidase I [K03100; EC 3.4.21.89]
* lepB (C7W88_11840): signal peptidase I [K03100; EC 3.4.21.89]
* lspA (C7W88_04050): signal peptidase II [K03101; EC 3.4.23.36]
* C7W88_10470: signal recognition particle protein [K03106; EC 3.6.5.4]
* tatB (C7W88_09590): sec-independent protein translocase protein TatB [K03117]
* tatC (C7W88_09595): sec-independent protein translocase protein TatC [K03118]
* yajC (C7W88_13700): preprotein translocase subunit YajC [K03210]

The pathway described above: Protein export - Novosphingobium sp. THN1
KEGG pathway not03060
Class: Genetic Information Processing > Folding, sorting and degradation
